Model Exported from COBRA Toolbox (emilpaulitz/PCM), a genome-scale metabolic model of an organism or community that the file does not name: subsystems with one or two reactions (part 1 of 3)

MetaCyc:L-glutamate biosynthesis V
- alpha-Ketoglutarate, 2-Oxoglutarate + Glutamine + 2 H+, proton + 2 Reduced ferredoxin -> 2 Glutamate + 2 Oxidized ferredoxin in the chloroplast. L-glutamate:ferredoxin oxidoreductase (transaminating) (EC 1.4.7.1), encoded by LOC104437859 or LOC104444178 or lcl_NC_052612.1_prot_XP_010049213.2_1936 or lcl_NC_052612.1_prot_XP_010049220.1_1937 or lcl_NC_052612.1_prot_XP_039170673.1_2851.

MetaCyc:ammonia assimilation cycle II
- alpha-Ketoglutarate, 2-Oxoglutarate + Glutamine + 2 H+, proton + 2 Reduced ferredoxin -> 2 Glutamate + 2 Oxidized ferredoxin in the chloroplast. L-glutamate:ferredoxin oxidoreductase (transaminating) (EC 1.4.7.1), encoded by LOC104437859 or LOC104444178 or lcl_NC_052612.1_prot_XP_010049213.2_1936 or lcl_NC_052612.1_prot_XP_010049220.1_1937 or lcl_NC_052612.1_prot_XP_039170673.1_2851.
- Adenosine 5-triphosphate + Ammonia + Glutamate -> Adenosine 5-diphosphate + Orthophosphate + Glutamine + H+, proton in the chloroplast. Gln synthetase (EC 6.3.1.2), encoded by LOC104425029 or lcl_NC_052613.1_prot_XP_039162538.1_1405 or lcl_NC_052613.1_prot_XP_039162539.1_1406 or lcl_NC_052617.1_prot_XP_010062276.1_2992 or lcl_NC_052618.1_prot_XP_010066985.1_133 or lcl_NC_052618.1_prot_XP_039172415.1_132 or lcl_NC_052621.1_prot_XP_039159360.1_1785 or lcl_NC_052622.1_prot_XP_010036983.1_3499.

MetaCyc:glutamate-glutamine shuttle
- alpha-Ketoglutarate, 2-Oxoglutarate + Glutamine + 2 H+, proton + 2 Reduced ferredoxin -> 2 Glutamate + 2 Oxidized ferredoxin in the chloroplast. L-glutamate:ferredoxin oxidoreductase (transaminating) (EC 1.4.7.1), encoded by LOC104437859 or LOC104444178 or lcl_NC_052612.1_prot_XP_010049213.2_1936 or lcl_NC_052612.1_prot_XP_010049220.1_1937 or lcl_NC_052612.1_prot_XP_039170673.1_2851.
- Adenosine 5-triphosphate + Ammonia + Glutamate -> Adenosine 5-diphosphate + Orthophosphate + Glutamine + H+, proton in the chloroplast. Gln synthetase (EC 6.3.1.2), encoded by LOC104425029 or lcl_NC_052613.1_prot_XP_039162538.1_1405 or lcl_NC_052613.1_prot_XP_039162539.1_1406 or lcl_NC_052617.1_prot_XP_010062276.1_2992 or lcl_NC_052618.1_prot_XP_010066985.1_133 or lcl_NC_052618.1_prot_XP_039172415.1_132 or lcl_NC_052621.1_prot_XP_039159360.1_1785 or lcl_NC_052622.1_prot_XP_010036983.1_3499.

Isoquinoline alkaloid biosynthesis
- O2, oxygen + 2 L-Tyrosine -> 2 3,4-Dihydroxy-L-phenylalanine in the chloroplast. 1,2-benzenediol:oxygen oxidoreductase (EC 1.10.3.1, 1.14.18.1), encoded by LOC104428733 or LOC104441046.
- S-Adenosylmethionine + (S)-Scoulerine -> Adenosylhomocysteine + H+, proton + Isocorypalmine in the chloroplast. S-adenosyl-L-methionine:(S)-scoclaurine 9-O-methyltransferase (EC 2.1.1.117), encoded by ndhD_GeneID:9829718_NADH. Evidence and GPR from Uniprot or BRENDA

MetaCyc:L-glutamate biosynthesis IV
- NADH + alpha-Ketoglutarate, 2-Oxoglutarate + Glutamine + H+, proton -> NAD+ + 2 Glutamate in the chloroplast. L-glutamate:NAD+ oxidoreductase (transaminating) (EC 1.4.1.14), encoded by lcl_NC_052612.1_prot_XP_010049213.2_1936 or lcl_NC_052612.1_prot_XP_010049220.1_1937.

MetaCyc:ammonia assimilation cycle I
- NADH + alpha-Ketoglutarate, 2-Oxoglutarate + Glutamine + H+, proton -> NAD+ + 2 Glutamate in the chloroplast. L-glutamate:NAD+ oxidoreductase (transaminating) (EC 1.4.1.14), encoded by lcl_NC_052612.1_prot_XP_010049213.2_1936 or lcl_NC_052612.1_prot_XP_010049220.1_1937.
- Adenosine 5-triphosphate + Ammonia + Glutamate -> Adenosine 5-diphosphate + Orthophosphate + Glutamine + H+, proton in the chloroplast. Gln synthetase (EC 6.3.1.2), encoded by LOC104425029 or lcl_NC_052613.1_prot_XP_039162538.1_1405 or lcl_NC_052613.1_prot_XP_039162539.1_1406 or lcl_NC_052617.1_prot_XP_010062276.1_2992 or lcl_NC_052618.1_prot_XP_010066985.1_133 or lcl_NC_052618.1_prot_XP_039172415.1_132 or lcl_NC_052621.1_prot_XP_039159360.1_1785 or lcl_NC_052622.1_prot_XP_010036983.1_3499.

MetaCyc:glutathione-peroxide redox reactions
- NADPH + H+, proton + Glutathione disulfide -> NADP+ + 2 Glutathione in the chloroplast. glutathione:NADP+ oxidoreductase (EC 1.8.1.7), encoded by LOC104426615.
- Hydrogen peroxide + 2 Glutathione -> 2 H2O, water + Glutathione disulfide in the chloroplast. glutathione:hydrogen-peroxide oxidoreductase (EC 1.11.1.9), encoded by LOC104437561 or lcl_NC_052614.1_prot_XP_010048833.2_2864. Imported from aragem model, gpr from Uniprot

MetaCyc:UTP and CTP de novo biosynthesis
- Adenosine 5-triphosphate + Uridine 5-phosphate <-> Adenosine 5-diphosphate + Uridine diphosphate in the chloroplast. ATP:UMP phosphotransferase (EC 2.7.4.14, 2.7.4.22), encoded by LOC104418141.
- Adenosine 5-triphosphate + Uridine diphosphate -> Adenosine 5-diphosphate + Uridine triphosphate in the chloroplast. ATP:UDP phosphotransferase (EC 2.7.4.6), encoded by LOC104426190.

MetaCyc:glycine degradation
- Serine -> Ammonia + Pyruvate in the chloroplast. L-serine ammonia-lyase (EC 4.3.1.19, 4.3.1.17), encoded by LOC104456072 or lcl_NC_052612.1_prot_XP_010069098.2_1787.

MetaCyc:ethanol degradation II
- Adenosine 5-triphosphate + CoA + Acetate -> Diphosphate, Pyrophosphate + Adenosine 5-monophosphate + [FA0705] CoA 2:0 [Acetyl coenzyme A] in the chloroplast. Acetate:CoA ligase (AMP-forming) (EC 6.2.1.1), encoded by LOC104423091 or lcl_NC_052618.1_prot_XP_010066386.2_1958 or lcl_NC_052618.1_prot_XP_039172988.1_1959.

MetaCyc:L-glutamine degradation I
- H2O, water + Glutamine -> Ammonia + Glutamate in the chloroplast. L-glutamine amidohydrolase (EC 1.4.7.1, 2.6.1.85, 6.3.4.2, 6.3.5.5), encoded by LOC104426803 or LOC104437859 or LOC104444178 or LOC104451025 or lcl_NC_052612.1_prot_XP_010049213.2_1936 or lcl_NC_052612.1_prot_XP_010049220.1_1937 or lcl_NC_052612.1_prot_XP_039170673.1_2851.

MetaCyc:reactive oxygen species degradation
- 2 H+, proton + 2 Superoxide <-> O2, oxygen + Hydrogen peroxide in the chloroplast. superoxide:superoxide oxidoreductase (EC 1.15.1.1), encoded by LOC104420993 or LOC104424303 or LOC104454016 or lcl_NC_052613.1_prot_XP_039163174.1_4642.
- Hydrogen peroxide + 2 Glutathione -> 2 H2O, water + Glutathione disulfide in the chloroplast. glutathione:hydrogen-peroxide oxidoreductase (EC 1.11.1.9), encoded by LOC104437561 or lcl_NC_052614.1_prot_XP_010048833.2_2864. Imported from aragem model, gpr from Uniprot

MetaCyc:superoxide radicals degradation
- 2 H+, proton + 2 Superoxide <-> O2, oxygen + Hydrogen peroxide in the chloroplast. superoxide:superoxide oxidoreductase (EC 1.15.1.1), encoded by LOC104420993 or LOC104424303 or LOC104454016 or lcl_NC_052613.1_prot_XP_039163174.1_4642.

MetaCyc:malate-oxaloacetate shuttle I
- NAD+ + Malate <-> NADH + Oxaloacetate + H+, proton in the chloroplast. (S)-malate:NAD+ oxidoreductase (EC 1.1.1.37), encoded by LOC104419791 or lcl_NC_052613.1_prot_XP_010029870.2_563 or lcl_NC_052613.1_prot_XP_010029878.2_564.

MetaCyc:malate-oxaloacetate shuttle II
- NAD+ + Malate <-> NADH + Oxaloacetate + H+, proton in the chloroplast. (S)-malate:NAD+ oxidoreductase (EC 1.1.1.37), encoded by LOC104419791 or lcl_NC_052613.1_prot_XP_010029870.2_563 or lcl_NC_052613.1_prot_XP_010029878.2_564.
- NADP+ + Malate <-> NADPH + Oxaloacetate + H+, proton in the chloroplast. (S)-malate:NADP+ oxidoreductase (EC 1.1.1.82), encoded by LOC104421754 or lcl_NC_052621.1_prot_XP_010032130.2_1191.

MetaCyc:L-aspartate biosynthesis
- alpha-Ketoglutarate, 2-Oxoglutarate + Aspartate <-> Glutamate + Oxaloacetate in the chloroplast. L-Aspartate:2-oxoglutarate aminotransferase (EC 2.6.1.1), encoded by LOC104437629 or LOC104437632 or lcl_NC_052614.1_prot_XP_010048915.2_3072 or lcl_NC_052614.1_prot_XP_039164982.1_3076 or lcl_NC_052614.1_prot_XP_039164994.1_3073 or lcl_NC_052614.1_prot_XP_039164995.1_3074.

MetaCyc:L-aspartate degradation I
- alpha-Ketoglutarate, 2-Oxoglutarate + Aspartate <-> Glutamate + Oxaloacetate in the chloroplast. L-Aspartate:2-oxoglutarate aminotransferase (EC 2.6.1.1), encoded by LOC104437629 or LOC104437632 or lcl_NC_052614.1_prot_XP_010048915.2_3072 or lcl_NC_052614.1_prot_XP_039164982.1_3076 or lcl_NC_052614.1_prot_XP_039164994.1_3073 or lcl_NC_052614.1_prot_XP_039164995.1_3074.

MetaCyc:L-homoserine biosynthesis
- Adenosine 5-triphosphate + Aspartate -> Adenosine 5-diphosphate + Aspartyl-4-phosphate in the chloroplast. ATP:L-aspartate 4-phosphotransferase (EC 2.7.2.4), encoded by LOC104419106 or LOC104449803 or lcl_NC_052617.1_prot_XP_010062372.1_3100 or lcl_NC_052620.1_prot_XP_039157448.1_1757 or lcl_NC_052620.1_prot_XP_039157449.1_1756.
- NADP+ + Orthophosphate + Aspartate 4-semialdehyde <-> NADPH + H+, proton + Aspartyl-4-phosphate in the chloroplast. L-Aspartate-4-semialdehyde:NADP+ oxidoreductase (phosphorylating) (EC 1.2.1.11), no gene assigned.

MetaCyc:CMP phosphorylation
- Adenosine 5-triphosphate + Cytidine 5-monophosphate <-> Adenosine 5-diphosphate + CDP in the chloroplast. ATP:CMP phosphotransferase (EC 2.7.4.14, 2.7.4.25), no gene assigned. Imported from aragem model, gpr from Uniprot
- Adenosine 5-triphosphate + CDP -> Adenosine 5-diphosphate + Cytidine triphosphate in the chloroplast. ATP:CDP phosphotransferase (EC 2.7.4.6), encoded by LOC104426190.

MetaCyc:glycerol-3-phosphate shuttle
- NADH + H+, proton + Dihydroxyacetone phosphate -> NAD+ + sn-Glycerol 3-phosphate in the chloroplast. sn-Glycerol-3-phosphate:NAD+ 2-oxidoreductase (EC 1.1.1.8), encoded by LOC104454469 or lcl_NC_052618.1_prot_XP_010067619.2_3507 or lcl_NC_052618.1_prot_XP_018715330.2_3508 or lcl_NC_052621.1_prot_XP_010033350.2_2569 or lcl_NC_052621.1_prot_XP_018719983.2_2568.

MetaCyc:glutathione biosynthesis
- Adenosine 5-triphosphate + Glutamate + Cysteine -> Adenosine 5-diphosphate + Orthophosphate + gamma-L-Glutamyl-L-cysteine in the chloroplast. L-glutamate:L-cysteine gamma-ligase (ADP-forming) (EC 6.3.2.2), encoded by LOC104441749.
- Adenosine 5-triphosphate + Glycine + gamma-L-Glutamyl-L-cysteine -> Adenosine 5-diphosphate + Orthophosphate + Glutathione + 2 H+, proton in the chloroplast. gamma-L-glutamyl-L-cysteine:glycine ligase (ADP-forming) (EC 6.3.2.3), no gene assigned. Imported from aragem model, gpr from Uniprot

MetaCyc:L-cysteine biosynthesis I
- Hydrosulfide + O-Acetyl-L-serine -> Acetate + Cysteine in the chloroplast. O3-acetyl-L-serine:hydrogen-sulfide 2-amino-2-carboxyethyltransferase; (EC 2.5.1.47), encoded by LOC104428011 or lcl_NC_052612.1_prot_XP_039171116.1_263.

Sulfur metabolism
- Hydrosulfide + O-Acetyl-L-serine -> Acetate + Cysteine in the chloroplast. O3-acetyl-L-serine:hydrogen-sulfide 2-amino-2-carboxyethyltransferase; (EC 2.5.1.47), encoded by LOC104428011 or lcl_NC_052612.1_prot_XP_039171116.1_263.
- Homoserine + Succinyl-CoA <-> CoA + 4 H+, proton + O-Succinyl-L-homoserine in the chloroplast. succinyl-CoA:L-homoserine O-succinyltransferase (EC 2.3.1.46), encoded by unknown gene.

MetaCyc:beta-alanine biosynthesis II
- NAD+ + 3-Hydroxypropanoate <-> NADH + H+, proton + 3-Oxopropanoate in the chloroplast. 3-hydroxypropanoate:NAD+ oxidoreductase (EC 1.1.1.59), no gene assigned. Evidence and GPR from Uniprot or BRENDA
- Adenosine 5-triphosphate + CoA + 4 H+, proton + Propanoate -> Diphosphate, Pyrophosphate + Adenosine 5-monophosphate + Propanoyl-CoA in the chloroplast. Propanoate:CoA ligase (AMP-forming) (EC 6.2.1.1), encoded by LOC104423091 or lcl_NC_052618.1_prot_XP_010066386.2_1958 or lcl_NC_052618.1_prot_XP_039172988.1_1959.

MetaCyc:adenosine deoxyribonucleotides de novo biosynthesis I
- Adenosine 5-triphosphate + dADP -> Adenosine 5-diphosphate + dATP in the chloroplast. ATP:dADP phosphotransferase (EC 2.7.4.6), encoded by LOC104426190.

MetaCyc:photosynthesis light reactions I (plastocyanin)
- NADP+ + H+, proton + 2 Reduced ferredoxin <-> NADPH + 2 Oxidized ferredoxin in the chloroplast. Ferredoxin:NADP+ oxidoreductase (EC 1.18.1.2), encoded by At1g20020 and lcl_NC_052620.1_prot_XP_010029673.1_2655.

MetaCyc:homocysteine and cysteine interconversion
- H2O, water + Cystathionine -> Ammonia + Pyruvate + Homocysteine in the chloroplast. L-cystathionine L-homocysteine-lyase (deaminating; pyruvate-forming) (EC 4.4.1.13), encoded by lcl_NC_052612.1_prot_XP_010056212.1_2868.
- Serine + Homocysteine <-> H2O, water + Cystathionine in the chloroplast. L-serine hydro-lyase (adding homocysteine; L-cystathionine-forming) (EC 4.2.1.22), encoded by lcl_NC_052612.1_prot_XP_010069098.2_1787 or lcl_NC_052612.1_prot_XP_039171116.1_263. Evidence and GPR from Uniprot or BRENDA

MetaCyc:L-phenylalanine biosynthesis III (cytosolic, plants)
- H+, proton + Prephenate <-> H2O, water + CO2, carbon dioxide + Phenylpyruvate in the chloroplast. prephenate hydro-lyase (decarboxylating; phenylpyruvate-forming) (EC 4.2.1.91, 4.2.1.51), encoded by LOC104421260 or LOC104421693 or LOC104434014.

MetaCyc:L-citrulline degradation
- Adenosine 5-triphosphate + Carbamate <-> Adenosine 5-diphosphate + H+, proton + Carbamoyl phosphate in the chloroplast. ATP:carbamate phosphotransferase (EC 6.3.5.5), encoded by LOC104451025 or lcl_NC_052617.1_prot_XP_010064076.2_5018.
- L-Ornithine + Carbamoyl phosphate <-> Orthophosphate + L-Citrulline in the chloroplast. Carbamoyl-phosphate:L-ornithine carbamoyltransferase (EC 2.1.3.3), encoded by LOC104449007 or lcl_NC_052617.1_prot_XP_010061295.1_2042.

MetaCyc:L-threonine biosynthesis
- Adenosine 5-triphosphate + Homoserine -> Adenosine 5-diphosphate + H+, proton + O-Phosphohomoserine in the chloroplast. H-Ser kinase (EC 2.7.1.39), encoded by LOC104419045.
- H2O, water + O-Phosphohomoserine -> Orthophosphate + L-Threonine in the chloroplast. O-phospho-L-homoserine phosphate-lyase (adding water;L-threonine-forming) (EC 4.2.3.1), encoded by LOC104436444 or lcl_NC_052614.1_prot_XP_010047520.2_773.

MetaCyc:L-serine biosynthesis I
- NAD+ + 3-Phosphoglycerate <-> NADH + H+, proton + 3-Phosphohydroxypyruvate in the chloroplast. 3-Phospho-D-glycerate:NAD+ 2-oxidoreductase (EC 1.1.1.95), encoded by LOC104417281 or LOC104449295 or LOC104455301 or lcl_NC_052613.1_prot_XP_010061714.2_2483 or lcl_NC_052618.1_prot_XP_010026889.2_1138.
- alpha-Ketoglutarate, 2-Oxoglutarate + O-Phosphoserine <-> Glutamate + 3-Phosphohydroxypyruvate in the chloroplast. 3-Phosphoserine:2-oxoglutarate aminotransferase (EC 2.6.1.52), encoded by LOC120288289 or lcl_NC_052620.1_prot_XP_039158022.1_2543.

MetaCyc:3-dehydroquinate biosynthesis I
- H2O, water + Phosphoenolpyruvate + Erythrose 4-phosphate <-> Orthophosphate + 3-Deoxy-D-arabino-heptulosonate-7-phosphate in the chloroplast. Phosphoenolpyruvate:D-erythrose-4-phosphate C-(1-carboxyvinyl)transferase (phosphate hydrolysing, 2-carboxy-2-oxoethyl-forming) (EC 2.5.1.54), encoded by LOC104418310 or LOC104452849 or lcl_NC_052618.1_prot_XP_010065644.1_660 or lcl_NC_052620.1_prot_XP_010027915.2_602.
- 3-Deoxy-D-arabino-heptulosonate-7-phosphate -> Orthophosphate + 3-Dehydroquinate in the chloroplast. 2-Dehydro-3-deoxy-D-arabino-heptonate 7-phosphate phosphate-lyase (cyclyzing) (EC 4.2.3.4), encoded by LOC104422785 or lcl_NC_052621.1_prot_XP_010033514.2_2757.

MetaCyc:GDP-mannose biosynthesis
- alpha-D-Glucose 6-phosphate <-> D-Fructose 6-phosphate in the chloroplast. alpha-D-Glucose 6-phosphate ketol-isomerase (EC 5.3.1.9), encoded by LOC104449168 or lcl_NC_052622.1_prot_XP_010061514.2_3053.
- 2 H+, proton + D-Mannose 6-phosphate -> D-Fructose 6-phosphate in the chloroplast. D-mannose-6-phosphate aldose-ketose-isomerase (EC 5.3.1.8), encoded by Potri.004G099100 or Potri.017G115500. Evidence and GPR from Uniprot or BRENDA

MetaCyc:gallate biosynthesis
- 3-Dehydroquinate <-> H2O, water + 3-Dehydroshikimate in the chloroplast. 3-dehydroquinate hydro-lyase (EC 4.2.1.10), no gene assigned.

MetaCyc:L-Ndelta-acetylornithine biosynthesis
- L-glutamic <-> H2O, water + H+, proton + (S)-1-pyrroline-5-carboxylate in the chloroplast. (spontaneous), no gene assigned.
- alpha-Ketoglutarate, 2-Oxoglutarate + L-Ornithine + H+, proton <-> Glutamate + L-glutamic in the chloroplast. L-ornithine:2-oxo-acid aminotransferase (EC 2.6.1.13), encoded by lcl_NC_052618.1_prot_XP_010067820.2_3735. Evidence and GPR from Uniprot or BRENDA

MetaCyc:L-arginine degradation VI (arginase 2 pathway)
- L-glutamic <-> H2O, water + H+, proton + (S)-1-pyrroline-5-carboxylate in the chloroplast. (spontaneous), no gene assigned.
- alpha-Ketoglutarate, 2-Oxoglutarate + L-Ornithine + H+, proton <-> Glutamate + L-glutamic in the chloroplast. L-ornithine:2-oxo-acid aminotransferase (EC 2.6.1.13), encoded by lcl_NC_052618.1_prot_XP_010067820.2_3735. Evidence and GPR from Uniprot or BRENDA

MetaCyc:L-proline biosynthesis I (from L-glutamate)
- L-glutamic <-> H2O, water + H+, proton + (S)-1-pyrroline-5-carboxylate in the chloroplast. (spontaneous), no gene assigned.

MetaCyc:L-proline biosynthesis III (from L-ornithine)
- L-glutamic <-> H2O, water + H+, proton + (S)-1-pyrroline-5-carboxylate in the chloroplast. (spontaneous), no gene assigned.
- alpha-Ketoglutarate, 2-Oxoglutarate + L-Ornithine + H+, proton <-> Glutamate + L-glutamic in the chloroplast. L-ornithine:2-oxo-acid aminotransferase (EC 2.6.1.13), encoded by lcl_NC_052618.1_prot_XP_010067820.2_3735. Evidence and GPR from Uniprot or BRENDA

MetaCyc:L-proline degradation I
- L-glutamic <-> H2O, water + H+, proton + (S)-1-pyrroline-5-carboxylate in the chloroplast. (spontaneous), no gene assigned.

MetaCyc:beta-carotene biosynthesis
- Lycopene -> gamma-carotene in the chloroplast. carotenoid beta-end group lyase (decyclizing) (EC 5.5.1.19), encoded by LOC104433962 or lcl_NC_052612.1_prot_XP_039171627.1_2871.
- gamma-carotene -> beta-Carotene in the chloroplast. carotenoid beta-end group lyase (decyclizing) (EC 5.5.1.19), encoded by LOC104433962 or lcl_NC_052612.1_prot_XP_039171627.1_2871.

MetaCyc:L-methionine biosynthesis II
- Homocysteine + 5-Methyltetrahydropteroyltri-L-glutamate -> L-Methionine + Tetrahydropteroyltri-L-glutamate in the chloroplast. 5-Methyltetrahydropteroyltri-L-glutamate:L-homocysteine S-methyltransferase (EC 2.1.1.14), encoded by lcl_NC_052612.1_prot_XP_010054791.1_2709 or lcl_NC_052621.1_prot_XP_010031618.2_598 or lcl_NC_052621.1_prot_XP_039158687.1_599 or lcl_NC_052621.1_prot_XP_039158688.1_597.
- Adenosine 5-triphosphate + Homoserine -> Adenosine 5-diphosphate + H+, proton + O-Phosphohomoserine in the chloroplast. H-Ser kinase (EC 2.7.1.39), encoded by LOC104419045.

MetaCyc:S-adenosyl-L-methionine salvage II
- H2O, water + Adenosylhomocysteine -> Homocysteine + Adenosine in the chloroplast. S-adenosyl-L-homocysteine hydrolase (EC 3.13.2.1), encoded by Potri.001G320500 or Potri.017G059400. Evidence and GPR from Uniprot or BRENDA
- Homocysteine + 5-Methyltetrahydropteroyltri-L-glutamate -> L-Methionine + Tetrahydropteroyltri-L-glutamate in the chloroplast. 5-Methyltetrahydropteroyltri-L-glutamate:L-homocysteine S-methyltransferase (EC 2.1.1.14), encoded by lcl_NC_052612.1_prot_XP_010054791.1_2709 or lcl_NC_052621.1_prot_XP_010031618.2_598 or lcl_NC_052621.1_prot_XP_039158687.1_599 or lcl_NC_052621.1_prot_XP_039158688.1_597.

MetaCyc:violaxanthin, antheraxanthin and zeaxanthin interconversion
- O2, oxygen + 2 H+, proton + 2 Reduced ferredoxin + Zeaxanthin -> H2O, water + 2 Oxidized ferredoxin + Antheraxanthin in the chloroplast. zeaxanthin,NADH:oxygen oxidoreductase (EC 1.14.15.21), encoded by LOC104418568 or LOC104418569.
- O2, oxygen + 2 H+, proton + 2 Reduced ferredoxin + Antheraxanthin -> H2O, water + 2 Oxidized ferredoxin + Violaxanthin in the chloroplast. zeaxanthin,NADH:oxygen oxidoreductase (EC 1.14.15.21), encoded by LOC104418568 or LOC104418569.

MetaCyc:neoxanthin biosynthesis
- Violaxanthin <-> neoxanthin in the chloroplast. violaxanthin-neoxanthin isomerase (epoxide-opening) (EC 5.3.99.9), no gene assigned.
- neoxanthin <-> 9'-cis-Neoxanthin in the chloroplast. rxn04758 (EC 1.14.15.24), encoded by lcl_NC_052615.1_prot_XP_010053223.2_1717 or lcl_NC_052622.1_prot_XP_018720292.2_325.

MetaCyc:abscisic acid biosynthesis
- O2, oxygen + 9'-cis-Neoxanthin <-> Xanthoxin + C25-Allenic-apo-aldehyde in the chloroplast. 9'-cis-Neoxanthin:9-cis-epoxycarotenoid dioxygenase (EC 1.13.11.51), encoded by LOC104417139.

MetaCyc:zeaxanthin biosynthesis
- O2, oxygen + 2 H+, proton + 2 Reduced ferredoxin + beta-Carotene -> H2O, water + 2 Oxidized ferredoxin + beta-Cryptoxanthin in the chloroplast. beta-carotene,reduced ferredoxin [iron-sulfur] cluster:oxygen 3-oxidoreductase (EC 1.14.15.24), encoded by lcl_NC_052615.1_prot_XP_010053223.2_1717 or lcl_NC_052622.1_prot_XP_018720292.2_325.
- O2, oxygen + 2 H+, proton + 2 Reduced ferredoxin + beta-Cryptoxanthin -> H2O, water + 2 Oxidized ferredoxin + Zeaxanthin in the chloroplast. beta-cryptoxanthin,reduced ferredoxin [iron-sulfur] cluster:oxygen 3-oxidoreductase (EC 1.14.15.24), encoded by lcl_NC_052615.1_prot_XP_010053223.2_1717 or lcl_NC_052622.1_prot_XP_018720292.2_325.

Lysine degradation
- NAD+ + Enzyme N6-(dihydrolipoyl)lysine <-> NADH + H+, proton + Enzyme N6-(lipoyl)lysine in the chloroplast. enzyme N6-(dihydrolipoyl)lysine:NAD+ oxidoreductase (EC 1.8.1.4), encoded by lcl_NC_052616.1_prot_XP_010042063.2_3636 and lcl_NC_052614.1_prot_XP_010024830.2_2588 and lcl_NC_052615.1_prot_XP_010053589.1_2115 and (lcl_NC_052614.1_prot_XP_010047334.2_529 or lcl_NC_052614.1_prot_XP_010049196.2_3433).
- 2 [FA0705] CoA 2:0 [Acetyl coenzyme A] + 4 H+, proton <-> CoA + Acetoacetyl-CoA in the chloroplast. acetyl-CoA:acetyl-CoA C-acetyltransferase (EC 2.3.1.16, 2.3.1.9), encoded by lcl_NC_052615.1_prot_XP_010039422.2_1132 or lcl_NC_052619.1_prot_XP_010069705.2_970. Evidence and GPR from Uniprot or BRENDA

MetaCyc:UDP-alpha-D-glucose biosynthesis
- beta-D-glucose 6-phosphate <-> Glucose 1-phosphate in the chloroplast. Phosphoglucomutase (EC 5.4.2.2), encoded by LOC104424364 or lcl_NC_052613.1_prot_XP_010044210.2_3454 or lcl_NC_052613.1_prot_XP_018724545.2_3451 or lcl_NC_052613.1_prot_XP_039162569.1_3452 or lcl_NC_052613.1_prot_XP_039162570.1_3453 or lcl_NC_052618.1_prot_XP_010066597.2_2260 or lcl_NC_052618.1_prot_XP_010066598.2_2261 or lcl_NC_052622.1_prot_XP_010035060.2_149.
- 2 H+, proton + Glucose 1-phosphate <-> D-Glucose 6-phosphate in the chloroplast. alpha-D-glucose 1,6-phosphomutase (EC 5.4.2.2), encoded by LOC104424364 or lcl_NC_052622.1_prot_XP_010035060.2_149.

MetaCyc:ascorbate glutathione cycle
- Hydrogen peroxide + 2 Ascorbate -> 2 H2O, water + 2 Monodehydroascorbate in the chloroplast. L-ascorbate peroxidase (EC 1.11.1.11), encoded by LOC104450927 or lcl_NC_052618.1_prot_XP_010063947.2_3412 or lcl_NC_052618.1_prot_XP_010063948.2_3413.

MetaCyc:CO2 fixation into oxaloacetate (anaplerotic)
- H+, proton + Bicarbonate <-> H2O, water + CO2, carbon dioxide in the chloroplast. carbonate hydro-lyase (carbon-dioxide-forming) (EC 4.2.1.1), encoded by LOC104419884.

MetaCyc:cyanate degradation
- H+, proton + Bicarbonate <-> H2O, water + CO2, carbon dioxide in the chloroplast. carbonate hydro-lyase (carbon-dioxide-forming) (EC 4.2.1.1), encoded by LOC104419884.
- H+, proton + Bicarbonate + Cyanate -> CO2, carbon dioxide + Carbamate in the chloroplast. carbamate hydro-lyase; (EC 4.2.1.104), encoded by Potri.010G068200. Evidence and GPR from Uniprot or BRENDA

MetaCyc:assimilatory sulfate reduction IV
- Adenosine 5-triphosphate + Sulfate + H+, proton -> Diphosphate, Pyrophosphate + Adenosine 5-phosphosulfate in the chloroplast. ATP sulfurylase (EC 2.7.7.4), encoded by LOC104448826 or lcl_NC_052617.1_prot_XP_010061038.2_1511.
- 7 H+, proton + Sulfite + 6 Reduced ferredoxin -> 3 H2O, water + 6 Oxidized ferredoxin + Hydrosulfide in the chloroplast. SO3 reductase (EC 1.8.7.1), encoded by lcl_NC_052613.1_prot_XP_039163165.1_4416.

MetaCyc:sulfate activation for sulfonation
- Adenosine 5-triphosphate + Sulfate + H+, proton -> Diphosphate, Pyrophosphate + Adenosine 5-phosphosulfate in the chloroplast. ATP sulfurylase (EC 2.7.7.4), encoded by LOC104448826 or lcl_NC_052617.1_prot_XP_010061038.2_1511.

UMP synthesis
- H2O, water + 2 Adenosine 5-triphosphate + Glutamine + Bicarbonate -> 2 Adenosine 5-diphosphate + Orthophosphate + Glutamate + 2 H+, proton + Carbamoyl phosphate in the chloroplast. CBP synthase (EC 6.3.5.5), encoded by lcl_NC_052617.1_prot_XP_010064076.2_5018 and At3g27740.

MetaCyc:L-glutamine biosynthesis I
- Adenosine 5-triphosphate + Ammonia + Glutamate -> Adenosine 5-diphosphate + Orthophosphate + Glutamine + H+, proton in the chloroplast. Gln synthetase (EC 6.3.1.2), encoded by LOC104425029 or lcl_NC_052613.1_prot_XP_039162538.1_1405 or lcl_NC_052613.1_prot_XP_039162539.1_1406 or lcl_NC_052617.1_prot_XP_010062276.1_2992 or lcl_NC_052618.1_prot_XP_010066985.1_133 or lcl_NC_052618.1_prot_XP_039172415.1_132 or lcl_NC_052621.1_prot_XP_039159360.1_1785 or lcl_NC_052622.1_prot_XP_010036983.1_3499.

glutamine synthesis
- Adenosine 5-triphosphate + Ammonia + Glutamate -> Adenosine 5-diphosphate + Orthophosphate + Glutamine + H+, proton in the chloroplast. Gln synthetase (EC 6.3.1.2), encoded by LOC104425029 or lcl_NC_052613.1_prot_XP_039162538.1_1405 or lcl_NC_052613.1_prot_XP_039162539.1_1406 or lcl_NC_052617.1_prot_XP_010062276.1_2992 or lcl_NC_052618.1_prot_XP_010066985.1_133 or lcl_NC_052618.1_prot_XP_039172415.1_132 or lcl_NC_052621.1_prot_XP_039159360.1_1785 or lcl_NC_052622.1_prot_XP_010036983.1_3499.

THF recycling
- NADH + CO2, carbon dioxide <-> NAD+ + Formate in the chloroplast. For dehydrogenase (EC 1.2.1.2), encoded by lcl_NC_052621.1_prot_XP_010033274.2_2498 or lcl_NC_052621.1_prot_XP_039159862.1_2499.
- Adenosine 5-triphosphate + Formate + 5,6,7,8-Tetrahydrofolate -> Adenosine 5-diphosphate + Orthophosphate + 10-Formyltetrahydrofolate in the chloroplast. For-THF ligase (EC 6.3.4.3), encoded by lcl_NC_052613.1_prot_XP_010043878.2_3258.

MetaCyc:nitrate reduction II (assimilatory)
- 8 H+, proton + Nitrite + 6 Reduced ferredoxin -> 2 H2O, water + Ammonia + 6 Oxidized ferredoxin in the chloroplast. Fd-NO2 reductase (EC 1.7.7.1), encoded by LOC104418735.

nitrate assimilation
- 8 H+, proton + Nitrite + 6 Reduced ferredoxin -> 2 H2O, water + Ammonia + 6 Oxidized ferredoxin in the chloroplast. Fd-NO2 reductase (EC 1.7.7.1), encoded by LOC104418735.

pyrophosphate recycling
- H2O, water + Diphosphate, Pyrophosphate -> 2 Orthophosphate + H+, proton in the chloroplast. inorganic PPiase (EC 3.6.1.1), encoded by lcl_NC_052618.1_prot_XP_010065821.2_947.

NAD synthesis
- Dihydroxyacetone phosphate + iminoaspartate -> 2 H2O, water + Orthophosphate + H+, proton + quinolinate in the chloroplast. Quinolinate synthase (EC 2.5.1.72), no gene assigned.
- 2 H+, proton + 5-Phosphoribosyl 1-pyrophosphate + quinolinate -> CO2, carbon dioxide + Diphosphate, Pyrophosphate + Nicotinic acid ribonucleotide in the chloroplast. quinolinic acid phosphoribosyltransferase (EC 2.4.2.19), encoded by LOC104453720.

PRPP synthesis
- Adenosine 5-triphosphate + D-Ribose 5-phosphate -> Adenosine 5-monophosphate + H+, proton + 5-Phosphoribosyl 1-pyrophosphate in the chloroplast. R5P diphosphokinase (EC 2.7.6.1), encoded by LOC104444513 or lcl_NC_052616.1_prot_XP_010056492.1_1682.

pyruvate decarboxylation
- (R)-N6-lipoyl-L-lysyl-[protein] + 2-(alpha-Hydroxyethyl)thiamine diphosphate -> ThPP, Thiamine pyrophosphate + (R)-N6-(S8-acetyldihydrolipoyl)-L-lysine residue in the chloroplast. Pyr dehydrogenase (EC 1.2.4.1), encoded by LOC104444120 or LOC104444123 or lcl_NC_052616.1_prot_XP_010056030.2_1068 or lcl_NC_052616.1_prot_XP_010056032.2_1069 or lcl_NC_052616.1_prot_XP_010056624.2_1837.